De Novo Triacylglycerol Biosynthesis TG(8:0/16:0/i-16:0) (SMP0110143, PW111186)

Organism: Bos taurus
Category: Metabolic

Description
A triglyceride (TG, triacylglycerol, TAG, or triacylglyceride) is an ester derived from glycerol and three fatty acids. Triglycerides are the main constituents of body fat in humans and other animals, as well as vegetable fat. They are also present in the blood to enable the bidirectional transference of adipose fat and blood glucose from the liver, and are a major component of human skin oils (Wikipedia). De novo biosynthesis of triglycerides is also known as the phosphatidic acid pathway, and it is mainly associated with the liver and adipose tissue. All membrane-localized enzymes are coloured dark green in the image. First, dihydroxyacetone phosphate (or glycerone phosphate) from glycolysis is used by the cytosolic enzyme glycerol-3-phosphate dehydrogenase [NAD(+)] to synthesize sn-glycerol 3-phosphate. Second, the mitochondrial outer membrane enzyme glycerol-3-phosphate acyltransferase esterifies an acyl-group to the sn-1 position of sn-glycerol 3-phosphate to form 1-acyl-sn-glycerol 3-phosphate (lysophosphatidic acid or LPA). The next three steps are localized to the endoplasmic reticulum membrane. The enzyme 1-acyl-sn-glycerol-3-phosphate acyltransferase converts LPA into phosphatidic acid (1,2-diacyl-sn-glycerol 3-phosphate) by esterifying an acyl-group to the sn-2 position of the glycerol backbone. Next, magnesium-dependent phosphatidate phosphatase catalyzes the conversion of phosphatidic acid into diacylglycerol. Last, the enzyme diacylglycerol O-acyltransferase synthesizes triacylglycerol from diacylglycerol and a fatty acyl-CoA.

Proteins
Glycerol-3-phosphate dehydrogenase [NAD(+)], cytoplasmic (GPD1, Q5EA88); Dihydroxyacetone phosphate acyltransferase (GNPAT, A4IF87); Lipin 1 (LPIN1, E1BPE8); Diacylglycerol O-acyltransferase 1 (DGAT1, Q8MK44); 1-acyl-sn-glycerol-3-phosphate acyltransferase alpha (AGPAT1, Q95JH2)

Metabolites
Coenzyme A; DG(8:0/16:0/0:0); Dihydroxyacetone phosphate; Glycerol 3-phosphate; Hydrogen Ion; Isohexadecanoyl-CoA; LPA(8:0/0:0); NAD; NADH; Octanoyl-CoA; PA(8:0/16:0); Palmityl-CoA; Phosphate; TG(8:0/16:0/i-16:0); Water

Steps
1. NADH + Dihydroxyacetone phosphate + Hydrogen Ion => NAD + Glycerol 3-phosphate; catalyst: Glycerol-3-phosphate dehydrogenase [NAD(+)], cytoplasmic (GPD1)
2. Octanoyl-CoA + Glycerol 3-phosphate => Coenzyme A + LPA(8:0/0:0); catalyst: Dihydroxyacetone phosphate acyltransferase (GNPAT)
3. Transport: LPA(8:0/0:0) [Mitochondrial Outer Membrane] => LPA(8:0/0:0) [Endoplasmic Reticulum Membrane]
4. LPA(8:0/0:0) + Palmityl-CoA => Coenzyme A + PA(8:0/16:0); catalyst: 1-acyl-sn-glycerol-3-phosphate acyltransferase alpha (AGPAT1)
5. Water + PA(8:0/16:0) => DG(8:0/16:0/0:0) + Phosphate; catalyst: Lipin 1 (LPIN1)
6. Isohexadecanoyl-CoA + DG(8:0/16:0/0:0) => Coenzyme A + TG(8:0/16:0/i-16:0); catalyst: Diacylglycerol O-acyltransferase 1 (DGAT1)

Linked pathways
Glycolysis via Dihydroxyacetone phosphate